Xenobiotics metabolism in Bacillus cereus AH1271
Subsystem of AGORA2 Bacillus cereus AH1271, a genome-scale metabolic model of Bacillus cereus AH1271, version 2.01. It holds 44 reactions and 52 genes.

- Aldophosphamide + H+ + NADH ⇌ Alcophosphamide + NAD+ in the cytosol. alcophosphamide:NAD+ oxidoreductase, encoded by BCERE0028_RS19995 or WP_000645251.1 or BCERE0028_RS12065 or WP_000437335.1 or BCERE0028_RS10395 or WP_001158509.1 or WP_000644544.1 or WP_000546062.1.
- 1,4-Benzenedicarboxylic acid + H+ + NADH + O2 → (3S,4R)-3,4-Dihydroxycyclohexa-1,5-diene-1,4-dicarboxylate + NAD+ in the cytosol. benzene-1,4-dicarboxylate, NADH:oxygen oxidoreductase, encoded by WP_000953332.1.
- H2O + NAD+ + o-Formylbenzoic acid ⇌ 2 H+ + NADH + Phthalate in the cytosol. 2-carboxybenzaldehyde dehydrogenase, encoded by WP_000570355.1 or BCERE0028_RS18095 or WP_000414853.1 or BCERE0028_RS11100.
- Cyclohexylamine + H2O + O2 → Cyclohexanone + Hydrogen peroxide + Ammonium in the cytosol. Cyclohexylamine:oxygen oxidoreductase (deaminating), encoded by BCERE0028_RS20490 or WP_001138547.1.
- 6-Oxohexanoate + H+ ⇌ Cyclohexan-1,2-dione + H2O in the cytosol. cyclohexane-1,2-dione acylhydrolase (decyclizing), encoded by BCERE0028_RS01170 or WP_000674017.1.
- Acetyl-CoA + Chloramphenicol ⇌ Chloramphenicol 3-acetate + CoA in the cytosol. Acetyl-CoA:chloramphenicol O3-acetyltransferase, encoded by BCERE0028_RS22120.
- cis-3-Chloro-2-propene-1-ol + NAD+ ⇌ cis-3-Chloroallyl aldehyde + H+ + NADH in the cytosol. cis-3-Chloro-2-propene-1-ol:NAD+ oxidoreductase, encoded by BCERE0028_RS19995 or WP_000645251.1 or BCERE0028_RS12065 or WP_000437335.1 or BCERE0028_RS10395 or WP_001158509.1 or WP_000644544.1 or WP_000546062.1.
- Cyclopropylmelamine + H2O + H+ ⇌ N-Cyclopropylammeline + Ammonium in the cytosol. Cyromazine hydrolase, encoded by BCERE0028_RS19975.
- N-Cyclopropylammeline + H2O + H+ ⇌ N-Cyclopropylammelide + Ammonium in the cytosol. N-Cyclopropylammeline Hydrolase, encoded by BCERE0028_RS19975.
- N-Cyclopropylammelide + H2O + H+ ⇌ Cyanuric acid + Cyclopropylamine in the cytosol. N-Cyclopropylammelide Hydrolase, encoded by BCERE0028_RS19975.
- Cephalosporin C + H2O ⇌ Acetate + Deacetylcephalosporin C + H+ in the cytosol. Cephalosporin-C acetylhdrolase, encoded by WP_000758816.1.
- 3,4-Dichloroaniline + Malonyl-CoA ⇌ N-(3,4-Dichlorophenyl)-malonamate + CoA in the cytosol. Malonyl-CoA:3,4-dichloroaniline N-malonyltransferase, encoded by BCERE0028_RS15790.
- Dichloromethane + H2O ⇌ 2 Hydrochloric Acid + formaldehyde in the cytosol. Dichloromethane chloride-lyase (chloride-hydrolysing), encoded by BCERE0028_RS05530.
- formaldehyde + Mycothiol + NAD+ ⇌ H+ + NADH + S-Formylmycothiol in the cytosol. formaldehyde:NAD+ oxidoreductase (mycothiol-formylating), encoded by WP_000570355.1 or BCERE0028_RS18095 or WP_000414853.1 or BCERE0028_RS11100.
- 5,6-Dihydro-5-fluorouracil + H2O ⇌ alpha-Fluoro-beta-ureidopropionic acid + H+ in the cytosol. 5,6-dihydro-5-fluorouracil amidohydrolase, encoded by BCERE0028_RS10165 or BCERE0028_RS16010 or BCERE0028_RS04720.
- 5-Deoxy-5-fluorocytidine + H2O + H+ ⇌ 5-Deoxy-5-fluorouridine + Ammonium in the cytosol. 5-deoxy-5-fluorocytidine aminohydrolase, encoded by BCERE0028_RS19415.
- S-Adenosyl-L-homocysteine + Erythromycin B + H+ ⇌ S-Adenosyl-L-methionine + Erythromycin D in the cytosol. S-adenosyl-L-methionine:erythromycin-D 3-O-methyltransferase, encoded by BCERE0028_RS05580 or WP_000428860.1.
- S-Adenosyl-L-homocysteine + Erythromycin A + H+ ⇌ S-Adenosyl-L-methionine + Erythromycin C in the cytosol. S-adenosyl-L-methionine:erythromycin-C 3-O-methyltransferase, encoded by BCERE0028_RS05580 or WP_000428860.1.
- 5-Fluorodeoxyuridine + ATP ⇌ 5-Fluorodeoxyuridine monophosphate + ADP in the cytosol. ATP:5-fluorodeoxyuridine 5-phosphotransferase, encoded by WP_002073964.1 or WP_000380516.1.
- 5-Fluorouracil + H+ + 5-Phospho-alpha-D-ribose 1-diphosphate ⇌ 5-Fluorouridine monophosphate + Diphosphate in the cytosol. 5-fluorouridine monophosphate:diphosphate phospho-alpha-D-ribosyl-transferase, encoded by WP_000879028.1 or BCERE0028_RS01425.
- ATP + Guanidinoethyl methyl phosphate ⇌ ADP + H+ + N-Phosphoguanidinoethyl methyl phosphate in the cytosol. ATP:guanidinoethyyl-methyl-phosphate phosphotransferase, encoded by BCERE0028_RS18230.
- H2O + 2-(2-Hydroxyphenyl)benzenesulfinate ⇌ 2-Hydroxybiphenyl + H+ + Sulfite in the cytosol. 2-hydroxybiphenyl-2-sulfinate sulfohydrolase, encoded by BCERE0028_RS18385 or WP_000754570.1 or WP_000415193.1.
- Chloral Hydrate + H+ + NADH → Trichloroethanol + H2O + NAD+ in the cytosol. Trichloroethanol:NAD+ Oxidoreductase (EC 1.1.1.1), encoded by BCERE0028_RS19995 or WP_000645251.1 or BCERE0028_RS12065 or BCERE0028_RS10395 or WP_000437335.1 or WP_001158509.1 or WP_000546062.1 or WP_000644544.1. KEGG R07105.
- 2-Hydroxy-4-hydroxymethyl-benzaldehyde + H2O + NAD+ ⇌ 4-Hydroxymethylsalicylate + 2 H+ + NADH in the cytosol. 4-Hydroxymethylsalicylaldehyde: NAD+ Oxidoreductase, encoded by BCERE0028_RS11100 or BCERE0028_RS18095 or WP_000570355.1 or WP_000414853.1.
- 1-Hydroxy-2-naphthaldehyde + H2O + NAD+ ⇌ 1-Hydroxy-2-naphthoate + 2 H+ + NADH in the cytosol. 1-Hydroxy-2-naphthaldehyde: NAD+ Oxidoreductase, encoded by BCERE0028_RS18095 or WP_000570355.1 or WP_000414853.1 or BCERE0028_RS11100.
- 6-Oxo-2-hydroxycyclohexane-1-carboxyl-CoA + H2O ⇌ 3-Hydroxypimelyl-CoA + H+ in the cytosol. 2-hydroxy-6-oxocyclohexane-1-carbonyl-CoA hydrolase (decyclizing), encoded by WP_000053341.1 or BCERE0028_RS28800.
- 4-Hydroxy-5-phenyltetrahydro-1,3-oxazin-2-one + NAD+ ⇌ 5-Phenyl-1,3-oxazinane-2,4-dione + H+ + NADH in the cytosol. 4-hydroxy-5-phenyltetrahydro-1,3-oxazin-2-one:NAD+ oxidoreductase, encoded by BCERE0028_RS12065 or BCERE0028_RS19995 or WP_000645251.1 or WP_001158509.1 or WP_000644544.1 or WP_000546062.1 or WP_000437335.1 or BCERE0028_RS10395.
- 3-Isopropylbut-3-enoyl-CoA + H2O ⇌ 3-Isopropylbut-3-enoic acid + CoA + 2 H+ in the cytosol. 3-Isopropylbut-3-enoyl-CoA thioesterase, encoded by BCERE0028_RS28800 or WP_000053341.1.
- Isopenicillin N ⇌ Penicillin N in the cytosol. Isopenicillin N epimerase?è, encoded by WP_000868754.1 or WP_001025537.1.
- 2-Oxocyclohexane-1-carbonyl-CoA + H2O ⇌ 2 H+ + Pimeloyl-CoA in the cytosol. 2-Ketocyclohexane-1-carboxyl-CoA Hydrolase, encoded by BCERE0028_RS28800 or WP_000053341.1.
- ATP + Deoxy-5-methylcytidylate ⇌ 5-Methyldeoxycytidine diphosphate + ADP in the cytosol. ATP:5-methyldeoxycytidine-5-phosphate phosphotransferase, encoded by WP_000042667.1 or WP_000806134.1.
- H2O + 2-Hydroxy-3-methylbenzaldehyde + NAD+ ⇌ 3-Methylsalicylate + 2 H+ + NADH in the cytosol. 3-Methylsalicylaldehyde: NAD+ Oxidoreductase, encoded by WP_000414853.1 or WP_000570355.1 or BCERE0028_RS18095 or BCERE0028_RS11100.
- Thiopurine + 2 H2O + 2 O2 → 6-Thiourate + 2 Hydrogen peroxide in the cytosol. 6-mercaptopurin:oxygen oxidoreductase, encoded by WP_000941747.1.
- 1-Naphthaldehyde + H2O + NAD+ ⇌ alpha-Naphthoic acid + 2 H+ + NADH in the cytosol. 1-Naphthaldehyde: NAD+ Oxidoreductase, encoded by WP_000414853.1 or BCERE0028_RS18095 or WP_000570355.1 or BCERE0028_RS11100.
- 2-Naphthaldehyde + H2O + NAD+ ⇌ beta-Naphthoic acid + 2 H+ + NADH in the cytosol. 2-Naphthaldehyde: NAD+ Oxidoreductase, encoded by BCERE0028_RS11100 or WP_000570355.1 or BCERE0028_RS18095 or WP_000414853.1.
- H2O + Penicillin ⇌ H+ + Penicilloic acid in the cytosol. Penicillin hydrolase, encoded by BCERE0028_RS04720 or BCERE0028_RS16010 or BCERE0028_RS10165.
- H2O + Penicillin G → Benzylpenicilloic acid + H+ in the cytosol. Penicillin G Hydrolase, encoded by BCERE0028_RS16010 or BCERE0028_RS04720 or BCERE0028_RS10165.
- H2O + Paraoxon ⇌ 4-nitrophenolate + Diethylphosphoric acid + H+ in the cytosol. Paraoxon Hydrolase, encoded by BCERE0028_RS06135 or WP_000687368.1.
- H2O + Parathion ⇌ 4-nitrophenolate + Diethylthiophosphoric acid + H+ in the cytosol. Parathion Hydrolase, encoded by WP_000687368.1 or BCERE0028_RS06135.
- 2-Phenyl-1,3-propanediol monocarbamate + NAD+ ⇌ 3-Carbamoyl-2-phenylpropionaldehyde + H+ + NADH in the cytosol. 2-phenyl-1,3-propanediol monocarbamate:NAD+ oxidoreductase, encoded by BCERE0028_RS10395 or WP_000437335.1 or WP_001158509.1 or WP_000546062.1 or WP_000644544.1 or BCERE0028_RS19995 or WP_000645251.1 or BCERE0028_RS12065.
- ATP + Streptomycin ⇌ ADP + Streptomycin 6-phosphate in the cytosol. ATP:streptomycin 6-phosphotransferase, encoded by BCERE0028_RS00075 or BCERE0028_RS00070.
- NAD+ + trans-3-Chloro-2-propene-1-ol ⇌ H+ + NADH + trans-3-Chloroallyl aldehyde in the cytosol. trans-3-Chloro-2-propene-1-ol:NAD+ oxidoreductase, encoded by BCERE0028_RS19995 or WP_000645251.1 or BCERE0028_RS12065 or WP_000437335.1 or BCERE0028_RS10395 or WP_001158509.1 or WP_000644544.1 or WP_000546062.1.
- 6-Thioinosine 5-monophosphate + H2O + NAD+ ⇌ 6-Thioxanthine 5-monophosphate + H+ + NADH in the cytosol. 6-thioinosine 5-monophosphate:NAD+ oxidoreductase, encoded by WP_000264076.1.
- ATP + Viomycin ⇌ ADP + H+ + O-Phosphoviomycin in the cytosol. ATP:viomycin O-phosphotransferase, encoded by WP_000715483.1 or WP_000085843.1 or BCERE0028_RS19575 or WP_000977668.1.